Butanoate metabolism - Ralstonia pickettii 12J
KEGG pathway rpi00650
Organism: Ralstonia pickettii 12J (Prokaryotes > Bacteria > Betaproteobacteria > Ralstonia)
Genes are placed on KEGG's reference pathway by orthology. The organism may not use every step.
Class: Metabolism > Carbohydrate metabolism

[Ketone body biosynthesis, acetyl-CoA => acetoacetate/3-hydroxybutyrate/acetone (module M00088, partly present)]
1. Acetyl-CoA <=> Acetoacetyl-CoA. 2 Acetyl-CoA <=> CoA + Acetoacetyl-CoA (R00238, EC 2.3.1.9). Catalysed by acetyl-CoA C-acetyltransferase: Rpic_0126, Rpic_0414, Rpic_1910, Rpic_1915, Rpic_4928.
2. Acetoacetyl-CoA + Acetyl-CoA => (S)-3-Hydroxy-3-methylglutaryl-CoA. Reaction R01978. No gene is listed for this step.
3. (S)-3-Hydroxy-3-methylglutaryl-CoA => Acetoacetate + Acetyl-CoA. (S)-3-Hydroxy-3-methylglutaryl-CoA <=> Acetyl-CoA + Acetoacetate (R01360, EC 4.1.3.4). Catalysed by hydroxymethylglutaryl-CoA lyase: Rpic_0114, Rpic_1378, Rpic_2061.
4. Acetoacetate <=> (R)-3-Hydroxybutanoate. (R)-3-Hydroxybutanoate + NAD+ <=> Acetoacetate + NADH + H+ (R01361, EC 1.1.1.30). Catalysed by 3-hydroxybutyrate dehydrogenase: Rpic_1981, Rpic_4270.
5. From the product of step 3: Acetoacetate => Acetone. Acetoacetate <=> Acetone + CO2 (R01366, EC 4.1.1.4). Catalysed by acetoacetate decarboxylase: Rpic_4271.

[GABA (gamma-Aminobutyrate) shunt (module M00027, partly present)]
1. L-Glutamate => 4-Aminobutanoate. Reaction R00261. No gene is listed for this step.
2. 4-Aminobutanoate <=> Succinate semialdehyde. 4-Aminobutanoate + 2-Oxoglutarate <=> Succinate semialdehyde + L-Glutamate (R01648, EC 2.6.1.19). Catalysed by 4-aminobutyrate aminotransferase: Rpic_3721.
3. Succinate semialdehyde => Succinate. Succinate semialdehyde + NAD+ + H2O <=> Succinate + NADH + H+ (R00713, EC 1.2.1.16). Catalysed by succinate-semialdehyde dehydrogenase / glutarate-semialdehyde dehydrogenase: Rpic_0656, Rpic_3722, Rpic_4318. Alternatively: Succinate semialdehyde + NADP+ + H2O <=> Succinate + NADPH + H+ (R00714, EC 1.2.1.16, 1.2.1.79). Catalysed by succinate-semialdehyde dehydrogenase / glutarate-semialdehyde dehydrogenase: Rpic_0656, Rpic_3722, Rpic_4318.

[Further reactions]
* Acetoacetate <=> Acetoacetyl-CoA. Succinyl-CoA + Acetoacetate <=> Succinate + Acetoacetyl-CoA (R00410, EC 2.8.3.5). Catalysed by 3-oxoacid CoA-transferase subunit A: Rpic_1983; 3-oxoacid CoA-transferase subunit B: Rpic_1982.
* Acetoacetyl-CoA <=> Acetoacetate. Acetoacetyl-CoA + Acetate <=> Acetoacetate + Acetyl-CoA (R01359, EC 2.8.3.8). Catalysed by acetate CoA/acetoacetate CoA-transferase alpha subunit: Rpic_4029; acetate CoA/acetoacetate CoA-transferase beta subunit: Rpic_4028.
* Acetoacetate => Acetoacetyl-CoA. ATP + Acetoacetate + CoA <=> AMP + Diphosphate + Acetoacetyl-CoA (R01357, EC 6.2.1.16). Catalysed by acetoacetyl-CoA synthetase: Rpic_0655.
* Propan-2-ol <=> Acetone. Propan-2-ol + NAD+ <=> Acetone + NADH + H+ (R10703, EC 1.1.1.-). Catalysed by alcohol dehydrogenase: Rpic_4415.
* Succinate <=> Fumarate. Quinone + Succinate <=> Hydroquinone + Fumarate (R02164, EC 1.3.5.1). Catalysed by succinate dehydrogenase flavoprotein subunit: Rpic_2149, Rpic_4358; succinate dehydrogenase iron-sulfur subunit: Rpic_2148, Rpic_2513, Rpic_4359; succinate dehydrogenase cytochrome b subunit: Rpic_2151, Rpic_4356; succinate dehydrogenase membrane anchor subunit: Rpic_2150, Rpic_4357.
* Pyruvate => (S)-2-Acetolactate. (S)-2-Acetolactate + CO2 <=> 2 Pyruvate (R00226, EC 2.2.1.6). Catalysed by acetolactate synthase I/II/III large subunit: Rpic_1228, Rpic_2228, Rpic_4504; acetolactate synthase I/III small subunit: Rpic_2227.
* Butanal => Butanoyl-CoA. Butanal + CoA + NAD+ <=> Butanoyl-CoA + NADH + H+ (R01172, EC 1.2.1.10, 1.2.1.87). Catalysed by acetaldehyde/propanal dehydrogenase: Rpic_4618.
* Butanoyl-CoA => Crotonoyl-CoA. Butanoyl-CoA + FAD <=> FADH2 + Crotonoyl-CoA (R01175, EC 1.3.8.1). Catalysed by butyryl-CoA dehydrogenase: Rpic_0124.
* Butanoyl-CoA <=> Butanoic acid. Butanoyl-CoA + Acetate <=> Butanoic acid + Acetyl-CoA (R01179, EC 2.8.3.8). Catalysed by acetate CoA/acetoacetate CoA-transferase alpha subunit: Rpic_4029; acetate CoA/acetoacetate CoA-transferase beta subunit: Rpic_4028.
* Crotonoyl-CoA <=> (S)-3-Hydroxybutanoyl-CoA. (S)-3-Hydroxybutanoyl-CoA <=> Crotonoyl-CoA + H2O (R03026, EC 4.2.1.17). Catalysed by enoyl-CoA hydratase: Rpic_3114; 3-hydroxyacyl-CoA dehydrogenase / enoyl-CoA hydratase / 3-hydroxybutyryl-CoA epimerase: Rpic_4929.
* (S)-3-Hydroxybutanoyl-CoA <=> Acetoacetyl-CoA. (S)-3-Hydroxybutanoyl-CoA + NAD+ <=> Acetoacetyl-CoA + NADH + H+ (R01975, EC 1.1.1.35). Catalysed by 3-hydroxyacyl-CoA dehydrogenase / enoyl-CoA hydratase / 3-hydroxybutyryl-CoA epimerase: Rpic_4929; 3-hydroxyacyl-CoA dehydrogenase: Rpic_0349, Rpic_1447.
* (S)-3-Hydroxybutanoyl-CoA <=> Acetoacetyl-CoA. (S)-3-Hydroxybutanoyl-CoA + NADP+ <=> Acetoacetyl-CoA + NADPH + H+ (R01976, EC 1.1.1.157). Catalysed by 3-hydroxybutyryl-CoA dehydrogenase: Rpic_0090, Rpic_2168.
* (S)-3-Hydroxybutanoyl-CoA <=> (R)-3-Hydroxybutanoyl-CoA (R03276, EC 5.1.2.3). Catalysed by 3-hydroxyacyl-CoA dehydrogenase / enoyl-CoA hydratase / 3-hydroxybutyryl-CoA epimerase: Rpic_4929.
* (R)-3-Hydroxybutanoyl-CoA <=> Acetoacetyl-CoA. (R)-3-Hydroxybutanoyl-CoA + NADP+ <=> Acetoacetyl-CoA + NADPH + H+ (R01977, EC 1.1.1.36). Catalysed by acetoacetyl-CoA reductase: Rpic_1914, Rpic_4412.
* (R)-3-Hydroxybutanoyl-CoA <=> Poly-beta-hydroxybutyrate. n (R)-3-Hydroxybutanoyl-CoA <=> Poly-beta-hydroxybutyrate + n CoA (R04254, EC 2.3.1.304). Catalysed by poly[(R)-3-hydroxyalkanoate] polymerase subunit PhaC: Rpic_1916, Rpic_4313.
* Poly-beta-hydroxybutyrate <=> (R)-3-((R)-3-Hydroxybutanoyloxy)butanoate. Poly-beta-hydroxybutyrate + H2O <=> Poly[(R)-3-hydroxybutanoate]x + (R)-3-((R)-3-Hydroxybutanoyloxy)butanoate (R05118, EC 3.1.1.75). Catalysed by poly(3-hydroxybutyrate) depolymerase: Rpic_0874.
* (R)-3-((R)-3-Hydroxybutanoyloxy)butanoate <=> (R)-3-Hydroxybutanoate. (R)-3-((R)-3-Hydroxybutanoyloxy)butanoate + H2O <=> 2 (R)-3-Hydroxybutanoate (R00048, EC 3.1.1.22). Catalysed by hydroxybutyrate-dimer hydrolase: Rpic_1209.
* 4-Hydroxybutanoic acid <=> Succinate semialdehyde. 4-Hydroxybutanoic acid + NAD+ <=> Succinate semialdehyde + NADH + H+ (R01644, EC 1.1.1.61). Catalysed by 4-hydroxybutyrate dehydrogenase: Rpic_1435.
* Maleic acid <=> Fumarate (R01087, EC 5.2.1.1). Catalysed by maleate isomerase: Rpic_1881, Rpic_4021.
* Succinyl-CoA <=> Succinate. Succinyl-CoA + Acetate <=> Acetyl-CoA + Succinate (R10343, EC 2.8.3.18). Catalysed by succinyl-CoA:acetate CoA-transferase: Rpic_1335.
